One subsystem of Mergem of iABA974 (mergem v1.1.0) (AzizBenA/iABA974_SoF1_GEM), a genome-scale metabolic model of an organism or community that the file does not name: 9 reactions and 15 genes.
The model file names no subsystems; reactions are grouped by the subsystem or pathway that their identifiers have in BiGG, VMH, KEGG or MetaCyc, so a group may be only a fragment of its pathway.

- 2-Methylprop-2-enoyl-CoA + H2O => (S)-3-Hydroxyisobutyryl-CoA in the cytosol. 3-hydroxyacyl-CoA dehydratase (3-hydroxyisobutyryl-CoA) (mitochondria) (EC 4.2.1.17), encoded by AAFOLC_07745 or AAFOLC_11600 or AAFOLC_21930.
- Trans-2-Methylbut-2-enoyl-CoA + H2O => (S)-3-Hydroxy-2-methylbutyryl-CoA in the cytosol. 2 Methylprop 2 enoyl CoA  2 Methylbut 2 enoyl CoA (EC 4.2.1.17), encoded by AAFOLC_07745 or AAFOLC_10700 or AAFOLC_11600 or AAFOLC_14765 or AAFOLC_21930.
- (S)-3-Hydroxy-2-methylbutyryl-CoA + NAD+ <=> 2-Methyl-3-acetoacetyl-CoA + H+ + NADH in the cytosol. 3 hydroxyacyl CoA dehydrogenase  2 Methylacetoacetyl CoA (EC 1.1.1.178, 1.1.1.35), encoded by AAFOLC_07995 or AAFOLC_15560 or AAFOLC_17065.
- 2-Methyl-3-acetoacetyl-CoA + CoA => Acetyl-CoA + Propanoyl-CoA in the cytosol. 2-Methylacetyl-CoA thiolase (EC 2.3.1.16, 2.3.1.9), encoded by AAFOLC_08035 or AAFOLC_17060 or AAFOLC_20240.
- 3-Methylbut-2-enoyl-CoA + ATP + Bicarbonate => 3-Methylglutaconyl-CoA + ADP + H+ + Phosphate in the cytosol. Methylcrotonoyl-CoA carboxylase (EC 6.4.1.4), encoded by (AAFOLC_02830 and AAFOLC_02840) or (AAFOLC_02830 and AAFOLC_16750).
- 3-Methylglutaconyl-CoA + H2O <=> Hydroxymethylglutaryl CoA in the cytosol. Methylglutaconyl-CoA hydratase (EC 4.2.1.18), encoded by AAFOLC_02835.
- 4-Methyl-2-oxopentanoate + CoA + NAD+ <=> CO2 + Isovaleryl-CoA + NADH in the cytosol. 2-oxoisovalerate dehydrogenase (acylating; 4-methyl-2-oxopentaoate) (EC 1.2.1.25), no gene assigned.
- 3-Methyl-2-oxobutanoate + CoA + NAD+ => CO2 + Isobutyryl-CoA + NADH in the cytosol. 2-oxoisovalerate dehydrogenase (acylating; 3-methyl-2-oxobutanoate) (EC 1.2.1.25), no gene assigned.
- (S)-3-Methyl-2-oxopentanoate + CoA + NAD+ => 2-Methylbutanoyl-CoA + CO2 + NADH in the cytosol. 2-oxoisovalerate dehydrogenase (acylating; 3-methyl-2-oxopentanoate) (EC 1.2.1.25), no gene assigned.

Genes: AAFOLC_07745, AAFOLC_11600, AAFOLC_21930, AAFOLC_10700, AAFOLC_14765, AAFOLC_07995, AAFOLC_15560, AAFOLC_17065, AAFOLC_08035, AAFOLC_17060, AAFOLC_20240, AAFOLC_02830, AAFOLC_02840, AAFOLC_16750, AAFOLC_02835

Subsystem: Valine, leucine and isoleucine degradation